Azoarcus sp. EbN1 SEED model (ModelSEED/ProjectNotebooks): Reactions with no subsystem (part 3 of 3)
Organism: Aromatoleum aromaticum EbN1
519 reactions and 389 genes.

- H2O [cytosol] + ATP [cytosol] + Sulfate [extracellular] → ADP [cytosol] + Phosphate [cytosol] + Sulfate [cytosol] + H+ [cytosol]. Sulfate-ABC transport (EC 3.6.3.25), encoded by peg.3548 and peg.3549 and peg.3554.
- 0.7706 ATP + 0.9496 GTP + 0.5853 CTP + 0.6331 UTP ⇌ 2.9386 PPi + mRNA in the cytosol. mRNA synthesis, encoded by peg.1455 and peg.1582 and peg.1663 and peg.2771 and peg.3157 and peg.3322 and peg.4079 and peg.533 and peg.658 and peg.659 and peg.763.
- UDP-N-acetylglucosamine ⇌ UDP-N-acetyl-D-galactosamine in the cytosol. UDP-N-acetyl-D-glucosamine 4-epimerase (EC 5.1.3.7), encoded by (peg.2409) or (peg.765).
- ATP + 1,2-Diisohexadecanoyl-sn-glycerol ⇌ ADP + 1,2-diisohexadecanoyl-sn-glycerol 3-phosphate in the cytosol. isohexadecanoyl-Diacylglycerol kinase (EC 2.7.1.107), encoded by (peg.2121) or (peg.3182) or (peg.867).
- CTP + 1,2-diisohexadecanoyl-sn-glycerol 3-phosphate ⇌ PPi + CDP-1,2-diisohexadecanoylglycerol in the cytosol. isohexadecanoyl-phosphatidate cytidylyltransferase (EC 2.7.7.41), encoded by peg.3423.
- L-Serine + CDP-1,2-diisohexadecanoylglycerol → CMP + H+ + Diisohexadecanoylphosphatidylserine in the cytosol. isohexadecanoyl-CDPdiacylglycerol-serine O-phosphatidyltransferase (EC 2.7.8.8), encoded by peg.4063.
- 2 H+ + Diisohexadecanoylphosphatidylserine ⇌ CO2 + Diisohexadecanoylphosphatidylethanolamine in the cytosol. isohexadecanoyl-phosphatidylserine decarboxylase (EC 4.1.1.65), encoded by peg.4062.
- NAD + (S)-Hydroxyhexanoyl-CoA ⇌ NADH + H+ + 3-Oxohexanoyl-CoA in the cytosol. (S)-Hydroxyhexanoyl-CoA:NAD+ oxidoreductase (EC 1.1.1.35), encoded by (peg.1070) or (peg.1767) or (peg.1770) or (peg.3205) or (peg.4594).
- NADH [cytosol] + 4.5 H+ [cytosol] + Ubiquinone-8 [cytosol] ⇌ NAD [cytosol] + 3.5 H+ [extracellular] + Ubiquinol-8 [cytosol]. NADH dehydrogenase (ubiquinone-8 & 3.5 protons) (EC 1.6.5.3), encoded by peg.2634 and peg.2635 and peg.2636 and peg.2637 and peg.2638 and peg.2641 and peg.2642 and peg.2643 and peg.2644 and peg.2645 and peg.2646 and peg.2647 and peg.2648 and peg.2678.
- H2O + NAD + 4-Aminobutanal ⇌ NADH + 2 H+ + GABA in the cytosol. 4-aminobutanal:NAD+ 1-oxidoreductase (EC 1.2.1.3), encoded by (peg.1613) or (peg.2514).
- H2O + NADP + 4-Aminobutanal ⇌ NADPH + 2 H+ + GABA in the cytosol. 4-Aminobutyraldehyde:NAD+ oxidoreductase (EC 1.2.1.3), encoded by (peg.1613) or (peg.2514).
- ATP + CoA + H+ + fa1 → PPi + AMP + fa1coa in the cytosol. FACOAL140(ISO) (EC 6.2.1.3), encoded by (peg.1194) or (peg.2534) or (peg.2582) or (peg.2730) or (peg.3573) or (peg.4588).
- H2O [cytosol] + ATP [cytosol] + Ala-His [extracellular] → ADP [cytosol] + Phosphate [cytosol] + H+ [cytosol] + Ala-His [cytosol]. Dipeptide transport via ABC system (ala-his) (EC 3.6.3.23, 3.A.1.5.-), encoded by (peg.3220 and peg.3221 and peg.3222 and peg.3223) or (peg.3713).
- Cl- [extracellular] ⇌ Cl- [cytosol]. chlorideion transport out via diffusion, encoded by peg.2661.
- NADH + H+ + Ubiquinone-8 → NAD + Ubiquinol-8 in the cytosol. NADH dehydrogenase (ubiquinone-8 ) (EC 1.6.5.3), encoded by peg.3978.
- H2O [cytosol] + ATP [cytosol] + gly-glu-L [extracellular] → ADP [cytosol] + Phosphate [cytosol] + H+ [cytosol] + gly-glu-L [cytosol]. Dipeptide transport via ABC system (gly-glu), encoded by (peg.3220 and peg.3221 and peg.3222 and peg.3223) or (peg.3713).
- ATP + 1,2-Diacyl-sn-glycerol didodecanoyl ⇌ ADP + 1,2-didodecanoyl-sn-glycerol 3-phosphate in the cytosol. diacylglycerol kinase (n-C12:0) (EC 2.7.1.107), encoded by (peg.2121) or (peg.3182) or (peg.867).
- CTP + 1,2-didodecanoyl-sn-glycerol 3-phosphate ⇌ PPi + CDP-1,2-didodecanoylglycerol in the cytosol. CDP-diacylglycerol synthetase (n-C12:0) (EC 2.7.7.41), encoded by peg.3423.
- L-Serine + CDP-1,2-didodecanoylglycerol → CMP + H+ + phosphatidylserine didodecanoyl in the cytosol. Phosphatidylserine syntase (n-C12:0) (EC 2.7.8.8), encoded by peg.4063.
- 2 H+ + phosphatidylserine didodecanoyl ⇌ CO2 + phosphatidylethanolamine didodecanoyl in the cytosol. Phosphatidylserine decarboxylase (n-C12:0) (EC 4.1.1.65), encoded by peg.4062.
- (S)-3-Hydroxyhexadecanoyl-CoA ⇌ H2O + (2E)-Hexadecenoyl-CoA in the cytosol. (S)-3-Hydroxyhexadecanoyl-CoA hydro-lyase (EC 4.2.1.17), encoded by (peg.1019 and peg.1020) or (peg.1601) or (peg.1765 and peg.1767) or (peg.1770) or (peg.2100) or (peg.3012) or (peg.3027) or (peg.3204 and peg.3205) or (peg.337) or (peg.3739) or (peg.4567).
- NADH + H+ + (2E)-Hexadecenoyl-CoA → NAD + Palmitoyl-CoA in the cytosol. acyl-CoA dehydrogenase (hexadecanoyl-CoA) (EC 1.3.99.3), encoded by (peg.1772) or (peg.2370) or (peg.3213) or (peg.3227) or (peg.4408) or (peg.902).
- H2O [cytosol] + ATP [cytosol] + Gly-Leu [extracellular] → ADP [cytosol] + Phosphate [cytosol] + Gly-Leu [cytosol]. Gly-Leu ABC transporters (EC 3.A.1.5.-), encoded by (peg.3220 and peg.3221 and peg.3222 and peg.3223) or (peg.3713).
- ATP + 1,2-Diacyl-sn-glycerol dioctadecanoyl ⇌ ADP + 1,2-dioctadecanoyl-sn-glycerol 3-phosphate in the cytosol. diacylglycerol kinase (n-C18:0) (EC 2.7.1.107), encoded by (peg.2121) or (peg.3182) or (peg.867).
- CTP + 1,2-dioctadecanoyl-sn-glycerol 3-phosphate ⇌ PPi + CDP-1,2-dioctadecanoylglycerol in the cytosol. CDP-diacylglycerol synthetase (n-C18:0) (EC 2.7.7.41), encoded by peg.3423.
- L-Serine + CDP-1,2-dioctadecanoylglycerol → CMP + H+ + phosphatidylserine dioctadecanoyl in the cytosol. Phosphatidylserine syntase (n-C18:0) (EC 2.7.8.8), encoded by peg.4063.
- 2 H+ + phosphatidylserine dioctadecanoyl ⇌ CO2 + phosphatidylethanolamine dioctadecanoyl in the cytosol. Phosphatidylserine decarboxylase (n-C18:0) (EC 4.1.1.65), encoded by peg.4062.
- H2O + Phosphatidylglycerophosphate ditetradec-7-enoyl → Phosphate + H+ + Phosphatidylglycerol ditetradec-7-enoyl in the cytosol. phosphatidylglycerol phosphate phosphatase (n-C14:1) (EC 3.1.3.27), encoded by (peg.1793) or (peg.4365).
- H2O [cytosol] + ATP [cytosol] + L-Aspartate [extracellular] → ADP [cytosol] + Phosphate [cytosol] + L-Aspartate [cytosol] + H+ [cytosol]. L-Aspartate-ABC transport (EC 3.6.3.21), encoded by peg.2476 and peg.2477 and peg.2482 and peg.2483.
- NAD + TTP ⇌ NADP + dTDP in the cytosol. NAD kinase (dTTP) (EC 2.7.1.23), encoded by peg.2617.
- dTDP-rhamnose + kdo-phospho-heptosyl-phospho-heptosyl-heptosyl-kdo2-lipidA ⇌ dTDP + inner core oligosaccharide lipid A in the cytosol. rhamnosyltransferase I (LPS core biosynthesis), encoded by INITIAL GAP FILLING.
- UDP-glucose + inner core oligosaccharide lipid A ⇌ UDP + glucosyl-inner core oligosaccharide lipid A in the cytosol. glucosyltransferase I (LPS core synthesis) (EC 2.4.1.-), encoded by peg.1256.
- UDP-glucose + glucosyl-inner core oligosaccharide lipid A ⇌ UDP + galactosyl-glucosyl-inner core oligosaccharide lipid A in the cytosol. galactosyltransferase I (LPS core synthesis) (EC 2.4.1.-), encoded by INITIAL GAP FILLING.
- UDP-glucose + galactosyl-glucosyl-inner core oligosaccharide lipid A ⇌ UDP + glucosyl-galactosyl-glucosyl-inner core oligosaccharide lipid A in the cytosol. glucosyltransferase II (LPS core synthesis) (EC 2.4.1.-), encoded by INITIAL GAP FILLING.
- UDP-glucose + glucosyl-galactosyl-glucosyl-inner core oligosaccharide lipid A ⇌ UDP + glucosyl-glucosyl-galactosyl-glucosyl-inner core oligosaccharide lipid A in the cytosol. glucosyltransferase III (LPS core synthesis) (EC 2.4.1.-), encoded by INITIAL GAP FILLING.
- ADP-L-glycero-D-manno-heptose + glucosyl-glucosyl-galactosyl-glucosyl-inner core oligosaccharide lipid A ⇌ ADP + core oligosaccharide lipid A in the cytosol. heptosyltransferase IV (LPS core synthesis) (EC 2.4.1.56), encoded by INITIAL GAP FILLING.
- NADH + O2 + 2 H+ + 3-Methylsalicylate → H2O + NAD + CO2 + 3-Methylcatechol in the cytosol. salicylate,NADH:oxygen oxidoreductase (EC 1.14.13.1), encoded by peg.3201.
- FAD + Butyryl-CoA ⇌ Crotonyl-CoA + FADH2 in the cytosol. Butanoyl-CoA:oxygen 2-oxidoreductase (EC 1.3.3.6), encoded by (peg.2370) or (peg.2532).
- H2O [cytosol] + ATP [cytosol] + Molybdate [extracellular] → ADP [cytosol] + Phosphate [cytosol] + H+ [cytosol] + Molybdate [cytosol]. molybdate transport via ABC system (EC 3.6.3.29, 3.A.1.8.-), encoded by peg.312 and peg.313 and peg.314.
- H2O [cytosol] + ATP [cytosol] + Pb [cytosol] → ADP [cytosol] + Phosphate [cytosol] + H+ [cytosol] + Pb [extracellular]. Lead (Pb+2) ABC transporter, encoded by (peg.1477) or (peg.2934).
- H2O2 + 2 GSH → 2 H2O + Oxidized glutathione in the cytosol. Glutathione:hydrogen-peroxide oxidoreductase (EC 1.11.1.9), encoded by peg.3660.
- ATP + 1,2-Diisopentadecanoyl-sn-glycerol ⇌ ADP + 1,2-diisopentadecanoyl-sn-glycerol 3-phosphate in the cytosol. isopentadecanoyl-Diacylglycerol kinase (EC 2.7.1.107), encoded by (peg.2121) or (peg.3182) or (peg.867).
- CTP + 1,2-diisopentadecanoyl-sn-glycerol 3-phosphate ⇌ PPi + CDP-1,2-diisopentadecanoylglycerol in the cytosol. isopentadecanoyl-phosphatidate cytidylyltransferase (EC 2.7.7.41), encoded by peg.3423.
- L-Serine + CDP-1,2-diisopentadecanoylglycerol → CMP + H+ + Diisopentadecanoylphosphatidylserine in the cytosol. isopentadecanoyl-CDPdiacylglycerol-serine O-phosphatidyltransferase (EC 2.7.8.8), encoded by peg.4063.
- 2 H+ + Diisopentadecanoylphosphatidylserine ⇌ CO2 + Diisopentadecanoylphosphatidylethanolamine in the cytosol. isopentadecanoyl-phosphatidylserine decarboxylase (EC 4.1.1.65), encoded by peg.4062.
- ATP + 1,2-Diacyl-sn-glycerol ditetradec-7-enoyl ⇌ ADP + 1,2-ditetradec-7-enoyl-sn-glycerol 3-phosphate in the cytosol. diacylglycerol kinase (n-C14:1) (EC 2.7.1.107), encoded by (peg.2121) or (peg.3182) or (peg.867).
- CTP + 1,2-ditetradec-7-enoyl-sn-glycerol 3-phosphate ⇌ PPi + CDP-1,2-ditetradec-7-enoylglycerol in the cytosol. CDP-diacylglycerol synthetase (n-C14:1) (EC 2.7.7.41), encoded by peg.3423.
- L-Serine + CDP-1,2-ditetradec-7-enoylglycerol → CMP + H+ + phosphatidylserine ditetradec-7-enoyl in the cytosol. Phosphatidylserine syntase (n-C14:1) (EC 2.7.8.8), encoded by peg.4063.
- 2 H+ + phosphatidylserine ditetradec-7-enoyl ⇌ CO2 + phosphatidylethanolamine ditetradec-7-enoyl in the cytosol. Phosphatidylserine decarboxylase (n-C14:1) (EC 4.1.1.65), encoded by peg.4062.
- Co2+ [extracellular] → Co2+ [cytosol]. cobalt transport in/out via permease (no H+), encoded by peg.2446.
- NAD + (S)-3-Hydroxyhexadecanoyl-CoA ⇌ NADH + H+ + 3-Oxopalmitoyl-CoA in the cytosol. (S)-3-Hydroxyhexadecanoyl-CoA:NAD+ oxidoreductase (EC 1.1.1.35), encoded by (peg.1070) or (peg.1767) or (peg.1770) or (peg.3205) or (peg.4594).
- NADH + O2 + 2 H+ + SALC → H2O + NAD + CO2 + Catechol in the cytosol. salicylate,NADH:oxygen oxidoreductase (1-hydroxylating, (EC 1.14.13.1), encoded by peg.3201.
- ATP + 1,2-Dianteisopentadecanoyl-sn-glycerol ⇌ ADP + 1,2-dianteisopentadecanoyl-sn-glycerol 3-phosphate in the cytosol. anteisopentadecanoyl-Diacylglycerol kinase (EC 2.7.1.107), encoded by (peg.2121) or (peg.3182) or (peg.867).
- CTP + 1,2-dianteisopentadecanoyl-sn-glycerol 3-phosphate ⇌ PPi + CDP-1,2-dianteisopentadecanoylglycerol in the cytosol. anteisopentadecanoyl-phosphatidate cytidylyltransferase (EC 2.7.7.41), encoded by peg.3423.
- L-Serine + CDP-1,2-dianteisopentadecanoylglycerol → CMP + H+ + Dianteisopentadecanoylphosphatidylserine in the cytosol. anteisopentadecanoyl-CDPdiacylglycerol-serine O-phosphatidyltransferase (EC 2.7.8.8), encoded by peg.4063.
- 2 H+ + Dianteisopentadecanoylphosphatidylserine ⇌ CO2 + Dianteisopentadecanoylphosphatidylethanolamine in the cytosol. anteisopentadecanoyl-phosphatidylserine decarboxylase (EC 4.1.1.65), encoded by peg.4062.
- H2O [cytosol] + ATP [cytosol] + ala-L-asp-L [extracellular] → ADP [cytosol] + Phosphate [cytosol] + H+ [cytosol] + ala-L-asp-L [cytosol]. Dipeptide transport via ABC system (ala-asp) (EC 3.6.3.23, 3.A.1.5.-), encoded by (peg.3220 and peg.3221 and peg.3222 and peg.3223) or (peg.3713).
- H2O [cytosol] + ATP [cytosol] + Zn2+ [extracellular] → ADP [cytosol] + Phosphate [cytosol] + Zn2+ [cytosol] + H+ [cytosol]. Zinc-ABC transport (EC 3.A.1.15.-, 7.2.2.s), encoded by peg.496 and peg.497 and peg.498.
- H2O [cytosol] + ATP [cytosol] + Glycerol-3-phosphate [extracellular] → ADP [cytosol] + Phosphate [cytosol] + H+ [cytosol] + Glycerol-3-phosphate [cytosol]. sn-Glycerol ABC transport (EC 3.6.3.20, 7.6.2.j), encoded by peg.2452.
- H2O + Phosphatidylglycerophosphate dioctadecanoyl → Phosphate + H+ + Phosphatidylglycerol dioctadecanoyl in the cytosol. phosphatidylglycerol phosphate phosphatase (n-C18:0) (EC 3.1.3.27), encoded by (peg.1793) or (peg.4365).
- H2O + Diisohexadecanoylphosphatidylglycerophosphate → Phosphate + H+ + Diisohexadecanoylphosphatidylglycerol in the cytosol. isohexadecanoyl-Phosphatidylglycerophosphate phosphohydrolase (EC 3.1.3.27), encoded by (peg.1793) or (peg.4365).
- ATP + Nicotinamide ribonucleotide ⇌ NAD + PPi in the cytosol. ATP:nicotinamide-nucleotide adenylyltransferase (EC 2.7.7.1), encoded by peg.1124.
- ATP + CoA + H+ + fa6 → PPi + AMP + fa6coa in the cytosol. FACOAL160(ISO) (EC 6.2.1.3), encoded by (peg.1194) or (peg.2534) or (peg.2582) or (peg.2730) or (peg.3573) or (peg.4588).
- H+ [extracellular] + K+ [cytosol] ⇌ H+ [cytosol] + K+ [extracellular]. potassium transport out via proton antiport (EC 2.A.37.-.-), encoded by (peg.3168 and peg.3169) or (peg.414 and peg.415) or (peg.522 and peg.523).
- NADP + Glycerate ⇌ NADPH + H+ + Tartronate semialdehyde in the cytosol. (R)-Glycerate:NADP+ oxidoreductase (EC 1.1.1.60), encoded by peg.783 and peg.784.
- Hydroxypyruvate ⇌ Tartronate semialdehyde in the cytosol. Hydroxypyruvate ketol-isomerase (EC 5.3.1.22), encoded by peg.2512.
- NAD + (S)-Hydroxyoctanoyl-CoA ⇌ NADH + H+ + 3-Oxooctanoyl-CoA in the cytosol. (S)-Hydroxyoctanoyl-CoA:NAD+ oxidoreductase (EC 1.1.1.35), encoded by (peg.1070) or (peg.1767) or (peg.1770) or (peg.3205) or (peg.4594).
- ATP + 1,2-Diisotetradecanoyl-sn-glycerol ⇌ ADP + 1,2-diisotetradecanoyl-sn-glycerol 3-phosphate in the cytosol. isotetradecanoyl-Diacylglycerol kinase (EC 2.7.1.107), encoded by (peg.2121) or (peg.3182) or (peg.867).
- CTP + 1,2-diisotetradecanoyl-sn-glycerol 3-phosphate ⇌ PPi + CDP-1,2-diisotetradecanoylglycerol in the cytosol. isotetradecanoyl-phosphatidate cytidylyltransferase (EC 2.7.7.41), encoded by peg.3423.
- L-Serine + CDP-1,2-diisotetradecanoylglycerol → CMP + H+ + Diisotetradecanoylphosphatidylserine in the cytosol. isotetradecanoyl-CDPdiacylglycerol-serine O-phosphatidyltransferase (EC 2.7.8.8), encoded by peg.4063.
- 2 H+ + Diisotetradecanoylphosphatidylserine ⇌ CO2 + Diisotetradecanoylphosphatidylethanolamine in the cytosol. isotetradecanoyl-phosphatidylserine decarboxylase (EC 4.1.1.65), encoded by peg.4062.
- ATP + CoA + H+ + fa4 → PPi + AMP + fa4coa in the cytosol. FACOAL150(anteiso) (EC 6.2.1.3), encoded by (peg.1194) or (peg.2534) or (peg.2582) or (peg.2730) or (peg.3573) or (peg.4588).
- NAD + (3S)-3-Hydroxyadipyl-CoA ⇌ NADH + H+ + 3-Oxoadipyl-CoA in the cytosol. (S)-3-hydroxyacyl-CoA:NAD+ oxidoreductase (EC 1.1.1.35), encoded by (peg.1070) or (peg.1767) or (peg.1770) or (peg.3205) or (peg.4594).
- NAD + (S)-3-Hydroxydodecanoyl-CoA ⇌ NADH + H+ + 3-Oxododecanoyl-CoA in the cytosol. (S)-3-Hydroxydodecanoyl-CoA:NAD+ oxidoreductase (EC 1.1.1.35), encoded by (peg.1070) or (peg.1767) or (peg.1770) or (peg.3205) or (peg.4594).
- H2O [cytosol] + ATP [cytosol] + Cys-Gly [extracellular] → ADP [cytosol] + Phosphate [cytosol] + H+ [cytosol] + Cys-Gly [cytosol]. Dipeptide transport via ABC system (cgly) (EC 3.6.3.23, 3.A.1.5.-), encoded by (peg.3220 and peg.3221 and peg.3222 and peg.3223) or (peg.3713).
- H2O [cytosol] + ATP [cytosol] + Gly-Phe [extracellular] → ADP [cytosol] + Phosphate [cytosol] + Gly-Phe [cytosol]. Gly-Phe ABC transporters (EC 3.A.1.5.-), encoded by (peg.3220 and peg.3221 and peg.3222 and peg.3223) or (peg.3713).
- H2O + Phosphatidylglycerophosphate didodecanoyl → Phosphate + H+ + Phosphatidylglycerol didodecanoyl in the cytosol. phosphatidylglycerol phosphate phosphatase (n-C14:0) (EC 3.1.3.27), encoded by (peg.1793) or (peg.4365).
- ATP + CoA + H+ + fa3 → PPi + AMP + fa3coa in the cytosol. FACOAL150(ISO) (EC 6.2.1.3), encoded by (peg.1194) or (peg.2534) or (peg.2582) or (peg.2730) or (peg.3573) or (peg.4588).
- H2O + AppppA → 2 ADP in the cytosol. P1,P4-Bis(5'-nucleosyl)-tetraphosphate nucleotidebisphosphohydrolase (EC 3.6.1.41), encoded by peg.2405.
- (S)-3-Hydroxydodecanoyl-CoA ⇌ H2O + (2E)-Dodecenoyl-CoA in the cytosol. (S)-3-Hydroxydodecanoyl-CoA hydro-lyase (EC 4.2.1.17), encoded by (peg.1019 and peg.1020) or (peg.1601) or (peg.1765 and peg.1767) or (peg.1770) or (peg.2100) or (peg.3012) or (peg.3027) or (peg.3204 and peg.3205) or (peg.337) or (peg.3739) or (peg.4567).
- NADH + H+ + (2E)-Dodecenoyl-CoA → NAD + Lauroyl-CoA in the cytosol. acyl-CoA dehydrogenase (dodecanoyl-CoA) (EC 1.3.99.3), encoded by (peg.1772) or (peg.2370) or (peg.3213) or (peg.3227) or (peg.4408) or (peg.902).
- H2O + Phosphatidylglycerophosphate dioctadec-11-enoyl → Phosphate + H+ + Phosphatidylglycerol dioctadec-11-enoyl in the cytosol. phosphatidylglycerol phosphate phosphatase (n-C18:1) (EC 3.1.3.27), encoded by (peg.1793) or (peg.4365).
- NAD + Formate → NADH + CO2 in the cytosol. Formate:NAD+ oxidoreductase (EC 1.2.1.2), encoded by (peg.1556) or (peg.3063) or (peg.650).
- H2O [cytosol] + ATP [cytosol] + Vitamin B12r [extracellular] → ADP [cytosol] + Phosphate [cytosol] + H+ [cytosol] + Vitamin B12r [cytosol]. Cobalamin uptake in via ABC transport (EC 3.6.3.33), encoded by peg.335.
- ATP + 1,2-Diacyl-sn-glycerol dioctadec-11-enoyl ⇌ ADP + 1,2-dioctadec-11-enoyl-sn-glycerol 3-phosphate in the cytosol. diacylglycerol kinase (n-C18:1) (EC 2.7.1.107), encoded by (peg.2121) or (peg.3182) or (peg.867).
- CTP + 1,2-dioctadec-11-enoyl-sn-glycerol 3-phosphate ⇌ PPi + CDP-1,2-dioctadec-11-enoylglycerol in the cytosol. CDP-diacylglycerol synthetase (n-C18:1) (EC 2.7.7.41), encoded by peg.3423.
- L-Serine + CDP-1,2-dioctadec-11-enoylglycerol → CMP + H+ + phosphatidylserine dioctadec-11-enoyl in the cytosol. Phosphatidylserine syntase (n-C18:1) (EC 2.7.8.8), encoded by peg.4063.
- 2 H+ + phosphatidylserine dioctadec-11-enoyl ⇌ CO2 + phosphatidylethanolamine dioctadec-11-enoyl in the cytosol. Phosphatidylserine decarboxylase (n-C18:1) (EC 4.1.1.65), encoded by peg.4062.
- (S)-Hydroxyoctanoyl-CoA ⇌ H2O + (2E)-Octenoyl-CoA in the cytosol. (S)-Hydroxyoctanoyl-CoA hydro-lyase (EC 4.2.1.17), encoded by (peg.1019 and peg.1020) or (peg.1601) or (peg.1765 and peg.1767) or (peg.1770) or (peg.2100) or (peg.3012) or (peg.3027) or (peg.3204 and peg.3205) or (peg.337) or (peg.3739) or (peg.4567).
- NADH + H+ + (2E)-Octenoyl-CoA → NAD + Octanoyl-CoA in the cytosol. acyl-CoA dehydrogenase (octanoyl-CoA) (EC 1.3.99.3), encoded by (peg.1772) or (peg.2370) or (peg.3213) or (peg.3227) or (peg.4408) or (peg.902).
- O2 + S-Dihydroorotate → H2O2 + Orotate in the cytosol. (S)-Dihydroorotate:oxygen oxidoreductase (EC 1.3.3.1), encoded by peg.2676.
- Isopentenyldiphosphate + Farnesyldiphosphate → PPi + Geranylgeranyl diphosphate in the cytosol. trans,trans-Farnesyl-diphosphate:isopentenyl-diphosphate (EC 2.5.1.29), encoded by (peg.2455) or (peg.2809) or (peg.319).
- 2 Geranylgeranyl diphosphate → PPi + Prephytoene diphosphate in the cytosol. Geranylgeranyl-diphosphate:geranylgeranyl-diphosphate (EC 2.5.1.32), encoded by peg.3905 and peg.3906.
- Prephytoene diphosphate → PPi + 15-cis-Phytoene in the cytosol. prephytoene diphosphate:geranylgeranyl-diphosphate (EC 2.5.1.32), encoded by peg.3905 and peg.3906.
- Prephytoene diphosphate → PPi + Phytoene in the cytosol. prephytoene diphosphate:geranylgeranyl-diphosphate (EC 2.5.1.32), encoded by peg.3905 and peg.3906.
- Isopentenyldiphosphate + Geranylgeranyl diphosphate → PPi + pendp in the cytosol. GGTT (EC 2.5.1.81), encoded by (peg.2455) or (peg.2809) or (peg.319).
- Isopentenyldiphosphate + pendp → PPi + all-trans-Hexaprenyl diphosphate in the cytosol. PPTT (EC 2.5.1.33), encoded by (peg.2455) or (peg.2809) or (peg.319).
- Isopentenyldiphosphate + all-trans-Hexaprenyl diphosphate → PPi + all-trans-Heptaprenyl diphosphate in the cytosol. trans-hexaprenyltranstransferase (EC 2.5.1.30), encoded by (peg.2455) or (peg.2809) or (peg.319).
- Isopentenyldiphosphate + all-trans-Heptaprenyl diphosphate → PPi + Farnesylfarnesylgeraniol in the cytosol. rxn12008 (EC 2.5.1.-), encoded by (peg.2455) or (peg.2809).
- H+ + 1-4-Dihydroxy-2-naphthoate + Farnesylfarnesylgeraniol → CO2 + PPi + 2-Demethylmenaquinol 8 in the cytosol. 1,4-dihydroxy-2-naphthoate octaprenyltransferase (EC 2.5.1.74), encoded by peg.1119.
- NAD + (S)-3-Hydroxytetradecanoyl-CoA ⇌ NADH + H+ + 3-Oxotetradecanoyl-CoA in the cytosol. (S)-3-Hydroxytetradecanoyl-CoA:NAD+ oxidoreductase (EC 1.1.1.35), encoded by (peg.1070) or (peg.1767) or (peg.1770) or (peg.3205) or (peg.4594).
- H2O [cytosol] + ATP [cytosol] + ala-L-Thr-L [extracellular] → ADP [cytosol] + Phosphate [cytosol] + H+ [cytosol] + ala-L-Thr-L [cytosol]. Dipeptide transport via ABC system (ala-thr) (EC 3.A.1.5.-), encoded by (peg.3220 and peg.3221 and peg.3222 and peg.3223) or (peg.3713).
- H2O + Diisotetradecanoylphosphatidylglycerophosphate → Phosphate + H+ + Diisotetradecanoylphosphatidylglycerol in the cytosol. isotetradecanoyl-Phosphatidylglycerophosphate phosphohydrolase (EC 3.1.3.27), encoded by (peg.1793) or (peg.4365).
- AMP + H+ + Triphosphate ⇌ ADP + PPi in the cytosol. adenylate kinase (Inorganic triphosphate) (EC 2.7.4.3), encoded by peg.2888.
- H+ + H2CO3 ⇌ H2O + CO2 in the cytosol. Carbonic acid hydro-lyase (EC 4.2.1.1), encoded by (peg.2368) or (peg.519).
- H2O [cytosol] + ATP [cytosol] + D-Methionine [extracellular] → ADP [cytosol] + Phosphate [cytosol] + H+ [cytosol] + D-Methionine [cytosol]. D-Methionine-ABC transport (EC 7.4.2.j), encoded by peg.3742.
- H2O + dUMP → Phosphate + H+ + Deoxyuridine in the cytosol. 5'-nucleotidase (dUMP) (EC 3.1.3.5), encoded by peg.1156.
- H2O [cytosol] + ATP [cytosol] + ala-L-glu-L [extracellular] → ADP [cytosol] + Phosphate [cytosol] + H+ [cytosol] + ala-L-glu-L [cytosol]. Dipeptide transport via ABC system (ala-glu) (EC 3.A.1.5.-), encoded by (peg.3220 and peg.3221 and peg.3222 and peg.3223) or (peg.3713).
- ATP + 1,2-Diacyl-sn-glycerol dihexadec-9-enoyl ⇌ ADP + 1,2-dihexadec-9-enoyl-sn-glycerol 3-phosphate in the cytosol. diacylglycerol kinase (n-C16:1) (EC 2.7.1.107), encoded by (peg.2121) or (peg.3182) or (peg.867).
- CTP + 1,2-dihexadec-9-enoyl-sn-glycerol 3-phosphate ⇌ PPi + CDP-1,2-dihexadec-9-enoylglycerol in the cytosol. CDP-diacylglycerol synthetase (n-C16:1) (EC 2.7.7.41), encoded by peg.3423.
- L-Serine + CDP-1,2-dihexadec-9-enoylglycerol → CMP + H+ + phosphatidylserine dihexadec-9-enoyl in the cytosol. Phosphatidylserine syntase (n-C16:1) (EC 2.7.8.8), encoded by peg.4063.
- 2 H+ + phosphatidylserine dihexadec-9-enoyl ⇌ CO2 + phosphatidylethanolamine dihexadec-9enoyl in the cytosol. Phosphatidylserine decarboxylase (n-C16:1) (EC 4.1.1.65), encoded by peg.4062.
- H2O [cytosol] + ATP [cytosol] + Gly-Gln [extracellular] → ADP [cytosol] + Phosphate [cytosol] + H+ [cytosol] + Gly-Gln [cytosol]. Dipeptide transport via ABC system (gly-gln) (EC 3.6.3.23, 3.A.1.5.-), encoded by (peg.3220 and peg.3221 and peg.3222 and peg.3223) or (peg.3713).
- H2O [cytosol] + ATP [cytosol] + gly-pro-L [extracellular] → ADP [cytosol] + Phosphate [cytosol] + H+ [cytosol] + gly-pro-L [cytosol]. Dipeptide transport via ABC system (gly-pro-L) (EC 3.A.1.5.-), encoded by (peg.3220 and peg.3221 and peg.3222 and peg.3223) or (peg.3713).
- H2O + gly-pro-L → Glycine + H+ + L-Proline in the cytosol. aminopeptidase (EC 3.4.11.2), encoded by (peg.3417) or (peg.4055) or (peg.4083).
- H2O [cytosol] + ATP [cytosol] + L-Methionine [extracellular] → ADP [cytosol] + Phosphate [cytosol] + L-Methionine [cytosol] + H+ [cytosol]. L-Methionine ABC transport (EC 3.6.3.22), encoded by peg.3742.
- ITP + Cytidine ⇌ CMP + IDP in the cytosol. ITP:cytidine 5'-phosphotransferase (EC 2.7.1.48), encoded by peg.1422.
- H2O [cytosol] + ATP [cytosol] + L-Glutamate [extracellular] → ADP [cytosol] + Phosphate [cytosol] + L-Glutamate [cytosol] + H+ [cytosol]. L-Glutamate-ABC transport (EC 3.6.3.21), encoded by peg.2476 and peg.2477 and peg.2482 and peg.2483.
- 2 H+ [cytosol] + H2 [cytosol] + Ubiquinone-8 [cytosol] → 2 H+ [extracellular] + Ubiquinol-8 [cytosol]. hydrogenase (ubiquinone-8: 2 protons) (EC 1.18.99.1), encoded by peg.1821 and peg.1822.
- H2O [cytosol] + ATP [cytosol] + gly-asn-L [extracellular] → ADP [cytosol] + Phosphate [cytosol] + H+ [cytosol] + gly-asn-L [cytosol]. Dipeptide transport via ABC system (gly-asn) (EC 3.A.1.5.-), encoded by (peg.3220 and peg.3221 and peg.3222 and peg.3223) or (peg.3713).
- H2O + PPi → 2 Phosphate + 2 H+ in the cytosol. Pyrophosphate phosphohydrolase (EC 3.6.1.1), encoded by (peg.4017) or (peg.858).
- ATP + 1,2-Diacyl-sn-glycerol ditetradecanoyl ⇌ ADP + 1,2-ditetradecanoyl-sn-glycerol 3-phosphate in the cytosol. diacylglycerol kinase (n-C14:0) (EC 2.7.1.107), encoded by (peg.2121) or (peg.3182) or (peg.867).
- CTP + 1,2-ditetradecanoyl-sn-glycerol 3-phosphate ⇌ PPi + CDP-1,2-ditetradecanoylglycerol in the cytosol. CDP-diacylglycerol synthetase (n-C14:0) (EC 2.7.7.41), encoded by peg.3423.
- L-Serine + CDP-1,2-ditetradecanoylglycerol → CMP + H+ + phosphatidylserine ditetradecanoyl in the cytosol. Phosphatidylserine syntase (n-C14:0) (EC 2.7.8.8), encoded by peg.4063.
- 2 H+ + phosphatidylserine ditetradecanoyl ⇌ CO2 + phosphatidylethanolamine ditetradecanoyl in the cytosol. Phosphatidylserine decarboxylase (n-C14:0) (EC 4.1.1.65), encoded by peg.4062.
- NAD + (S)-Hydroxydecanoyl-CoA ⇌ NADH + H+ + 3-Oxodecanoyl-CoA in the cytosol. (S)-Hydroxydecanoyl-CoA:NAD+ oxidoreductase (EC 1.1.1.35), encoded by (peg.1070) or (peg.1767) or (peg.1770) or (peg.3205) or (peg.4594).
- Phosphate [cytosol] + H+ [cytosol] → Phosphate [extracellular] + H+ [extracellular]. PIt6 (EC 2.A.20.-.-), encoded by peg.3533.
- ATP + CoA + H+ + fa12 → PPi + AMP + fa12coa in the cytosol. FACOAL170(anteiso) (EC 6.2.1.3), encoded by (peg.1194) or (peg.2534) or (peg.2582) or (peg.2730) or (peg.3573) or (peg.4588).
- H2O [cytosol] + ATP [cytosol] + Cd2+ [cytosol] → ADP [cytosol] + Phosphate [cytosol] + H+ [cytosol] + Cd2+ [extracellular]. cadmium transport out via ABC system (EC 3.6.3.3, 3.6.3.46, 3.A.3.-.-), encoded by (peg.1477) or (peg.2934).
- H2O + Diisopentadecanoylphosphatidylglycerophosphate → Phosphate + H+ + Diisopentadecanoylphosphatidylglycerol in the cytosol. isopentadecanoyl-Phosphatidylglycerophosphate phosphohydrolase (EC 3.1.3.27), encoded by (peg.1793) or (peg.4365).
- NADH + O2 + 2 H+ + m-Cresotic acid → H2O + NAD + CO2 + 4-Methylcatechol in the cytosol. salicylate,NADH:oxygen oxidoreductase (EC 1.14.13.1), encoded by peg.3201.
- UDP-N-acetylglucosamine + Phosphoenolpyruvate ⇌ Phosphate + H+ + UDP-N-acetylglucosamine enolpyruvate in the cytosol. Phosphoenolpyruvate:UDP-N-acetyl-D-glucosamine (EC 2.5.1.7), encoded by peg.2085.
- NADPH + H+ + UDP-N-acetylglucosamine enolpyruvate → NADP + UDP-MurNAc in the cytosol. UDP-N-acetylmuramate:NADP+ oxidoreductase (EC 1.1.1.158), encoded by peg.1796.
- ATP + dUMP ⇌ ADP + dUDP in the cytosol. ATP:dTMP phosphotransferase (EC 2.7.4.4), encoded by peg.3430.
- H2O [cytosol] + ATP [cytosol] + Ala-Gln [extracellular] → ADP [cytosol] + Phosphate [cytosol] + H+ [cytosol] + Ala-Gln [cytosol]. Dipeptide transport via ABC system (ala-gln) (EC 3.6.3.23, 3.A.1.5.-), encoded by (peg.3220 and peg.3221 and peg.3222 and peg.3223) or (peg.3713).
- ATP + 2 D-Alanine → ADP + Phosphate + H+ + Ala-Ala in the cytosol. D-AlanineD-Alanine ligase (ADP-forming) (EC 6.3.2.4), encoded by peg.2392.
- ATP + Ala-Ala + UDP-N-acetylmuramoyl-L-alanyl-D-gamma-glutamyl-meso-2-6-diaminopimelate → ADP + Phosphate + H+ + UDP-N-acetylmuramoyl-L-alanyl-D-glutamyl-6-carboxy-L-lysyl-D-alanyl- D-alanine in the cytosol. UDP-N-acetylmuramoyl-L-alanyl-D-glutamyl-meso-2,6- (EC 6.3.2.10), encoded by peg.2398.
- S-Dihydroorotate + Ubiquinone-8 → Orotate + Ubiquinol-8 in the cytosol. dihydoorotic acid dehydrogenase (quinone8) (EC 1.3.3.1), encoded by peg.2676.
- H2O [cytosol] + ATP [cytosol] + L-Isoleucine [extracellular] → ADP [cytosol] + Phosphate [cytosol] + H+ [cytosol] + L-Isoleucine [cytosol]. L-Isoleucine-ABC transport (EC 3.6.3.22), encoded by (peg.1226 and peg.1227 and peg.1228 and peg.1229 and peg.1230 and peg.1231) or (peg.151) or (peg.1802 and peg.1803 and peg.1805) or (peg.2206 and peg.2208) or (peg.306 and peg.308 and peg.404).
- H2O + ATP → ADP + Phosphate + H+ in the cytosol. ATP phosphohydrolase (protein-secreting) (EC 3.6.1.3), spontaneous (no gene).
- H+ + 2-isopropyl-3-oxosuccinate → CO2 + 4MOP in the cytosol. 2-Oxo-4-methyl-3-carboxypentanoate decarboxylation, spontaneous (no gene).
- H2O + 5-Hydroxyisourate → CO2 + (R)-Allantoin in the cytosol. rxn04132, spontaneous (no gene).
- H2O + 5-Hydroxyisourate → CO2 + (S)(+)-Allantoin_C4H6N4O3 in the cytosol. rxn04133, spontaneous (no gene).
- H2O [cytosol] → H2O [extracellular]. H2Ot5, spontaneous (no gene).
- CO2 [extracellular] ⇌ CO2 [cytosol]. CO2 transport via diffusion, spontaneous (no gene).
- O2 [extracellular] ⇌ O2 [cytosol]. O2 transport via diffusion, spontaneous (no gene).
- L-Glutamate5-semialdehyde → H2O + H+ + 1-Pyrroline-5-carboxylate in the cytosol. L-glutamate 5-semialdehyde dehydratase (spontaneous), spontaneous (no gene).
- H+ + 2-Amino-3-oxo-4-phosphonooxybutyrate → CO2 + 3-Amino-2-oxopropyl phosphate in the cytosol. rxn05116, spontaneous (no gene).
- L-2-Amino-6-oxopimelate → H2O + H+ + tetrahydrodipicolinate in the cytosol. rxn03012 (EC 3.5.99.-), spontaneous (no gene).
- 2 H+ + Carbamate ⇌ CO2 + NH3 in the cytosol. carbamate hydro-lyase (EC 4.2.1.104), spontaneous (no gene).
- H+ + L-2-Amino-acetoacetate → CO2 + Aminoacetone in the cytosol. L-2-amino-3-oxobutanoate decarboxylation (spontaneous), spontaneous (no gene).
- H+ + 5-Hydroxy-2-oxo-4-ureido-2,5-dihydro-1H-imidazole-5-carboxylate → CO2 + (R)-Allantoin in the cytosol. rxn04457, spontaneous (no gene).
- H+ + 5-Hydroxy-2-oxo-4-ureido-2,5-dihydro-1H-imidazole-5-carboxylate → CO2 + (S)(+)-Allantoin_C4H6N4O3 in the cytosol. rxn04456 (EC 4.1.1.-), spontaneous (no gene).
- 2-Aminoadipate 6-semialdehyde → H2O + H+ + delta1-Piperideine-6-L-carboxylate in the cytosol. 2-Aminoadipate 6-semialdehyde (EC 1.4.1.18), spontaneous (no gene).
- 2-Oxo-6-aminocaproate → H2O + H+ + delta1-Piperideine-2-carboxylate in the cytosol. 6-Amino-2-oxohexanoate cyclation, spontaneous (no gene).
- Urea [extracellular] ⇌ Urea [cytosol]. Urea transport via facilitate diffusion, spontaneous (no gene).
- H2O [cytosol] + ATP [cytosol] + Mg [extracellular] → ADP [cytosol] + Phosphate [cytosol] + H+ [cytosol] + Mg [cytosol]. magnesium transport via ABC system (EC 3.6.3.2, 7.2.2.m), encoded by UNIVERSAL.
- H2O [cytosol] + ATP [cytosol] + fe3 [extracellular] → ADP [cytosol] + Phosphate [cytosol] + H+ [cytosol] + fe3 [cytosol]. Fe3+-ABC transport (EC 3.6.3.30, 7.2.2.e), encoded by UNIVERSAL.
- H2O [cytosol] + ATP [cytosol] + Fe2+ [extracellular] → ADP [cytosol] + Phosphate [cytosol] + H+ [cytosol] + Fe2+ [cytosol]. iron (II) transport via ABC system, encoded by UNIVERSAL.
- UDP-N-acetylglucosamine + HMA → UDP-3-O-(beta-hydroxymyristoyl)-N-acetylglucosamine + ACP in the cytosol. (R)-3-Hydroxytetradecanoly-[acyl-carrier-protein]:UDP-N-acetyl- (EC 2.3.1.129), encoded by INITIAL GAP FILLING.
- Lauroyl-KDO2-lipid IV(A) + Myristoyl-ACP → kdo2-lipid a + ACP in the cytosol. Endotoxin Synthesis (myristoyl transferase) (EC 2.3.1.-), encoded by INITIAL GAP FILLING.
- kdo2-lipid a + ADP-L-glycero-D-manno-heptose ⇌ ADP + heptosyl-kdo2-lipidA in the cytosol. heptosyltransferase I (LPS core synthesis) (EC 2.4.1.-), encoded by peg.1257.
- ADP-L-glycero-D-manno-heptose + heptosyl-kdo2-lipidA ⇌ ADP + heptosyl-heptosyl-kdo2-lipidA in the cytosol. heptosyltransferase II (LPS core synthesis) (EC 2.4.1.-), encoded by (peg.1258) or (peg.3956).
- ATP + heptosyl-heptosyl-kdo2-lipidA ⇌ ADP + phospho-heptosyl-heptosyl-kdo2-lipidA in the cytosol. LPS heptose kinase I (LPS core synthesis) (EC 2.7.-.-), encoded by peg.1255.
- ADP-L-glycero-D-manno-heptose + phospho-heptosyl-heptosyl-kdo2-lipidA ⇌ ADP + heptosyl-phospho-heptosyl-heptosyl-kdo2-lipidA in the cytosol. heptosyltransferase III (LPS core synthesis) (EC 2.4.1.-), encoded by INITIAL GAP FILLING.
- ATP + heptosyl-phospho-heptosyl-heptosyl-kdo2-lipidA ⇌ ADP + phospho-heptosyl-phospho-heptosyl-heptosyl-kdo2-lipidA in the cytosol. LPS heptose kinase II (LPS core synthesis), encoded by INITIAL GAP FILLING.
- CMP-KDO + phospho-heptosyl-phospho-heptosyl-heptosyl-kdo2-lipidA ⇌ CMP + kdo-phospho-heptosyl-phospho-heptosyl-heptosyl-kdo2-lipidA in the cytosol. 3-deoxy-D-manno-octulosonic acid transferase III (LPS core biosynthesis), encoded by INITIAL GAP FILLING.
- ATP + Adenosine ⇌ ADP + AMP in the cytosol. ATP:adenosine 5'-phosphotransferase (EC 2.7.1.20), encoded by GAP FILLING.
- H2O + NAD + Glycolaldehyde ⇌ NADH + 2 H+ + Glycolate in the cytosol. glycolaldehyde:NAD+ oxidoreductase (EC 1.2.1.21), encoded by GAP FILLING.
- O2 + Glycolate → H2O2 + Glyoxalate in the cytosol. (S)-2-Hydroxy-acid:oxygen 2-oxidoreductase (EC 1.1.3.15), encoded by peg.2442.
- PPi + Nicotinate ribonucleotide ⇌ H+ + PRPP + Niacin in the cytosol. Nicotinate D-ribonucleotide:pyrophosphate phosphoribosyltransferase (EC 2.4.2.11), encoded by GAP FILLING.
- 3 O2 + 2 ProtoporphyrinogenIX ⇌ 6 H2O + 2 Protoporphyrin in the cytosol. Protoporphyrinogen-IX:oxygen oxidoreductase (EC 1.3.3.4), encoded by GAP FILLING.
- 3 H2O + 7,8-Dihydroneopterin 3'-triphosphate → 3 Phosphate + 3 H+ + Dihydroneopterin in the cytosol. 2-Amino-4-hydroxy-6-(erythro-1,2,3-trihydroxypropyl) (EC 3.1.3.1), encoded by GAP FILLING.
- H2O + 5-Amino-6--5-phosphoribitylaminouracil → Phosphate + H+ + 4--1-D-Ribitylamino-5-aminouracil in the cytosol. pyrimidine phosphatase (EC 3.1.3.-), encoded by GAP FILLING.
- H2O [cytosol] + ATP [cytosol] + Mn2+ [extracellular] → ADP [cytosol] + Phosphate [cytosol] + Mn2+ [cytosol] + H+ [cytosol]. Manganese-ABC transport (EC 3.6.3.35, 3.A.1.15.-, 7.2.2.c), encoded by GAP FILLING.
- H2O [cytosol] + ATP [cytosol] + Spermidine [extracellular] → ADP [cytosol] + Phosphate [cytosol] + H+ [cytosol] + Spermidine [cytosol]. Spermidine-ABC transport (EC 3.6.3.31), encoded by GAP FILLING.
- H2O [cytosol] + ATP [cytosol] + Thiamin [extracellular] → ADP [cytosol] + Phosphate [cytosol] + H+ [cytosol] + Thiamin [cytosol]. Thiamin-ABC transport (EC 7.6.2.p), encoded by GAP FILLING.
- ATP + Thiamin ⇌ AMP + TPP in the cytosol. ATP:thiamin pyrophosphotransferase (EC 2.7.6.2), encoded by GAP FILLING.
- H2O [cytosol] + ATP [cytosol] + 2 Ca2+ [cytosol] ⇌ ADP [cytosol] + Phosphate [cytosol] + 2 Ca2+ [extracellular] + H+ [extracellular]. Ca ATPase, encoded by GAP FILLING.
- Phosphate + H+ + Glycogen ⇌ Glucose-1-phosphate + glycogen(n-1) in the cytosol. cpd00155 phosphorylase (EC 2.4.1.1), encoded by peg.3567.
- Glucose-1-phosphate ⇌ D-glucose-6-phosphate in the cytosol. alpha-D-Glucose 1-phosphate 1,6-phosphomutase (EC 5.4.2.2), encoded by GAP FILLING.
- D-glucose-6-phosphate ⇌ beta-D-Glucose 6-phosphate in the cytosol. alpha-D-Glucose 6-phosphate ketol-isomerase (EC 5.1.3.15), encoded by peg.2957.
- ADPglucose + glycogen(n-1) ⇌ ADP + Glycogen in the cytosol. glycogen synthase (ADPGlc) (EC 2.4.1.21), encoded by peg.3958.
- H2O [cytosol] + ATP [cytosol] + Cu2+ [extracellular] → ADP [cytosol] + Phosphate [cytosol] + Cu2+ [cytosol] + H+ [cytosol]. Copper transport via ABC system, encoded by (peg.1477) or (peg.2916) or (peg.2934).
- H2O [cytosol] + ATP [cytosol] + Cu2+ [cytosol] → ADP [cytosol] + Phosphate [cytosol] + Cu2+ [extracellular] + H+ [cytosol]. Copper export via ATPase (EC 3.6.3.-, 3.6.3.4, 3.A.3.-.-), encoded by (peg.1477) or (peg.2916) or (peg.2934).